filtered-Reactions.tbl (DriesClose/Validation-PaRMMoSaHN): cob(II)yrinate a,c-diamide biosynthesis II (late cobalt incorporation)
Organism: an organism or community that the file does not name
6 reactions and 3 genes.

1. S-Adenosyl-L-methionine:uroporphyrin-III C-methyltransferase, EC 2.1.1.107
   2 S-Adenosyl-L-methionine + UroporphyrinogenIII <-> H+ + 2 S-Adenosyl-homocysteine + Precorrin 2  (cytosol)
   Genes: BPNJPA_05215
   KEGG R03194; MetaNetX MNXR105137

2. S-adenosyl-L-methionine:precorrin-4 C11 methyltransferase, EC 2.1.1.133
   S-Adenosyl-L-methionine + Precorrin 4 <-> H+ + S-Adenosyl-homocysteine + Precorrin 5  (cytosol)
   Genes: BPNJPA_05160
   MetaNetX MNXR102392

3. S-adenosyl-L-methionine:uroporphyrinogen-III C-methyltransferase, EC 2.1.1.107
   S-Adenosyl-L-methionine + UroporphyrinogenIII <-> H+ + S-Adenosyl-homocysteine + Precorrin 1  (cytosol)
   Genes: BPNJPA_05215
   KEGG R07237; MetaNetX MNXR110922

4. S-adenosyl-L-methionine:precorrin-1 C-methyltransferase, EC 2.1.1.107
   S-Adenosyl-L-methionine + Precorrin 1 <-> S-Adenosyl-homocysteine + Precorrin 2  (cytosol)
   Genes: BPNJPA_05215
   KEGG R07238; MetaNetX MNXR110923

5. hydrogenobyrinic-acid-a,c-diamide:cobalt cobalt-ligase (ADP-forming), EC 6.6.1.2
   H2O + ATP + Co2+ + Hydrogenobyrinate diamide <-> 5 H+ + ADP + Phosphate + Cob(II)yrinate diamide  (cytosol)
   Genes: BPNJPA_05855

6. cobalt-precorrin-4 methyltransferase, EC 2.1.1.133
   S-Adenosyl-L-methionine + Cobalt-precorrin 4 -> H+ + S-Adenosyl-homocysteine + Cobalt-precorrin 5  (cytosol)
   Genes: BPNJPA_05160

Genes: BPNJPA_05215, BPNJPA_05160, BPNJPA_05855